C_acetobutylicum (DriesClose/Validation-PaRMMoSaHN): UDP-N-acetyl-D-glucosamine biosynthesis II
Organism: an organism or community that the file does not name
12 reactions and 7 genes.

1. ATP:D-glucose 6-phosphotransferase, EC 2.7.1.1, 2.7.1.2
   D-Glucose + ATP -> H+ + ADP + D-glucose-6-phosphate  (cytosol)
   Genes: BCPNCO_13295

2. D-glucose-6-phosphate aldose-ketose-isomerase, EC 5.3.1.9
   D-glucose-6-phosphate <-> D-fructose-6-phosphate  (cytosol)
   Genes: BCPNCO_13750

3. L-glutamine:D-fructose-6-phosphate isomerase (deaminating), EC 2.6.1.16, 5.3.1.19
   L-Glutamine + D-fructose-6-phosphate <-> L-Glutamate + D-Glucosamine phosphate  (cytosol)
   Genes: BCPNCO_00925

4. L-glutamine:D-fructose-6-phosphate isomerase (deaminating), EC 2.6.1.16, 5.3.1.19
   L-Glutamine + 6-O-phosphonato-beta-D-fructofuranose <-> L-Glutamate + D-Glucosamine phosphate  (cytosol)
   Genes: BCPNCO_00925

5. Acetyl-CoA:D-glucosamine-6-phosphate N-acetyltransferase, EC 2.3.1.4
   Acetyl-CoA + D-Glucosamine phosphate -> H+ + CoA + N-Acetyl-D-glucosamine 6-phosphate  (cytosol)
   Genes: BCPNCO_00935 or BCPNCO_12730

6. N-Acetyl-D-glucosamine 1-phosphate 1,6-phosphomutase, EC 5.4.2.3, 2.7.5.2
   N-Acetyl-D-glucosamine 6-phosphate <-> N-Acetyl-D-glucosamine1-phosphate  (cytosol)
   Genes: BCPNCO_02660

7. UTP:N-acetyl-alpha-D-glucosamine-1-phosphate uridylyltransferase, EC 2.7.7.23
   UTP + N-Acetyl-D-glucosamine1-phosphate <-> PPi + UDP-N-acetylglucosamine  (cytosol)
   Genes: BCPNCO_16470

8. beta-D-Glucose 6-phosphate ketol-isomerase, EC 5.3.1.9
   beta-D-Glucose 6-phosphate <-> D-fructose-6-phosphate  (cytosol)
   Genes: BCPNCO_13750

9. alpha-D-Glucose 6-phosphate ketol-isomerase, EC 5.3.1.9
   D-glucose-6-phosphate <-> beta-D-Glucose 6-phosphate  (cytosol)
   Genes: BCPNCO_13750

10. ATP:beta-D-glucose 6-phosphotransferase, EC 2.7.1.1, 2.7.1.2
   beta-D-Glucose + ATP -> H+ + ADP + beta-D-Glucose 6-phosphate  (cytosol)
   Genes: BCPNCO_13295

11. ATP:alpha-D-glucose 6-phosphotransferase, EC 2.7.1.1, 2.7.1.2
   ATP + ALPHA-D-GLUCOSE -> H+ + ADP + 6-O-phosphonato-alpha-D-glucopyranose  (cytosol)
   Genes: BCPNCO_13295

12. alpha-D-Glucose 6-phosphate ketol-isomerase, EC 5.3.1.9
   6-O-phosphonato-alpha-D-glucopyranose <-> 6-O-phosphonato-beta-D-fructofuranose  (cytosol)
   Genes: BCPNCO_13750

Genes: BCPNCO_13295, BCPNCO_16470, BCPNCO_00925, BCPNCO_13750, BCPNCO_00935, BCPNCO_12730, BCPNCO_02660